Terpenoid backbone biosynthesis in Acutalibacter muris
Subsystem of 1796620.0 (lanl/friendlyNets), a genome-scale metabolic model of Acutalibacter muris. It holds 13 reactions and 6 genes.
The model file names no subsystems; reactions are grouped by the subsystem or pathway that their identifiers have in BiGG, VMH, KEGG or MetaCyc, so a group may be only a fragment of its pathway.

reaction | equation | compartment | EC | gene rule | PMID
1-Deoxy-D-xylulose-5-phosphate isomeroreductase | 2-C-methyl-D-erythritol4-phosphate + NADP ⇌ 1-deoxy-D-xylulose5-phosphate + NADPH + H+ | cytosol | 1.1.1.267 | WP_066540594.1 | -
CTP: 2-C-Methyl-D-erythritol 4-phosphate cytidylyltransferase | CTP + 2-C-methyl-D-erythritol4-phosphate → PPi + 4--cytidine5-diphospho-2-C-methyl-D-erythritol | cytosol | 2.7.7.60 | - | -
ATP:4-(Cytidine 5'-diphospho)-2-C-methyl-D-erythritol 2-phosphotransferase | 4--cytidine5-diphospho-2-C-methyl-D-erythritol + ATP → ADP + H+ + 2-phospho-4--cytidine5-diphospho-2-C-methyl-D-erythritol | cytosol | 2.7.1.148 | WP_066538919.1 | -
2-Phospho-4-(cytidine 5'-diphospho)-2-C-methyl-D-erythritol CMP-lyase (cyclizing) | 2-phospho-4--cytidine5-diphospho-2-C-methyl-D-erythritol ⇌ 2-C-methyl-D-erythritol2-4-cyclodiphosphate + CMP | cytosol | 4.6.1.12 | WP_066538906.1 | -
(E)-4-hydroxy-3-methylbut-2-en-1-yl-diphosphate:oxidized ferredoxinoxidoreductase (hydrating) | 2 H+ + 2-C-methyl-D-erythritol2-4-cyclodiphosphate + 2 Reducedferredoxin → H2O + 1-Hydroxy-2-methyl-2-butenyl 4-diphosphate + 2 Oxidizedferredoxin | cytosol | 1.17.7.1 | - | -
dimethyallyl diphosphate:NADP+ oxidoreductase | NADPH + H+ + 1-Hydroxy-2-methyl-2-butenyl 4-diphosphate → DMAPP + H2O + NADP | cytosol | 1.17.1.2 | - | -
Dimethylallyl-diphosphate:isopentenyl-diphosphate | Isopentenyldiphosphate + DMAPP → PPi + H+ + Geranyldiphosphate | cytosol | 2.5.1.1 | - | -
Geranyl-diphosphate:isopentenyl-diphosphate geranyltrans-transferase | Geranyldiphosphate + Isopentenyldiphosphate → PPi + H+ + Farnesyldiphosphate | cytosol | 2.5.1.10 | WP_066535099.1 | -
(2E,6E)-farnesyl-diphosphate:isopentenyl-diphosphate farnesyltranstransferase (adding 4 isopentenyl units) | 4 Isopentenyldiphosphate + Farnesyldiphosphate → 4 PPi + 4 H+ + all-trans-Heptaprenyl diphosphate | cytosol | 2.5.1.30 | WP_236757152.1 or WP_066536745.1 | -
isopentenyl-diphosphate:NAD(P)+ oxidoreductase | NADPH + H+ + 1-Hydroxy-2-methyl-2-butenyl 4-diphosphate → H2O + NADP + Isopentenyldiphosphate | cytosol | 1.17.1.2 | - | -
(2E,6E)-farnesyl-diphosphate:isopentenyl-diphosphate cistransferase (adding 8 isopentenyl units) | 7 Isopentenyldiphosphate + trans,trans,cis-Geranylgeranyl diphosphate → 7 PPi + 7 H+ + Bactoprenyl diphosphate | cytosol | 2.5.1.31 | - | -
S-Adenosyl-L-methionine:protein-C-terminal-S-farnesyl-L-cysteine O-methyltransferase | Protein C-terminal S-farnesyl-L-cysteine methyl ester + S-Adenosyl-homocysteine → Protein C-terminal S-farnesyl-L-cysteine + S-Adenosyl-L-methionine | cytosol | 2.1.1.100 | - | -
prenylcycteine methylesterase | H+ + Methanol + Protein C-terminal S-farnesyl-L-cysteine → H2O + Protein C-terminal S-farnesyl-L-cysteine methyl ester | cytosol | 3.1.1.- | - | -